One subsystem of ccme_p (ZOROLOLO/Chroococcidiopsis_GEM), a genome-scale metabolic model of an organism or community that the file does not name: 5 reactions and 1 gene.

1. carotenoid beta-end group lyase (decyclizing), EC 5.5.1.19
   Lycopene -> gamma-Carotene  (cytosol)
   Genes: NZ_CP083761_1_943
   KEGG R05341; MetaNetX MNXR101031

2. carotenoid beta-end group lyase (decyclizing), EC 5.5.1.19
   gamma-Carotene -> beta-Carotene  (cytosol)
   Genes: NZ_CP083761_1_943
   KEGG R03824; MetaNetX MNXR100063

3. carotenoid beta-end group lyase (decyclizing), EC 5.5.1.19
   delta-Carotene -> alpha-Carotene  (cytosol)
   Genes: NZ_CP083761_1_943
   KEGG R06962; MetaNetX MNXR101028

4. carotenoid beta-end group lyase (decyclizing), EC 5.5.1.19
   Neurosporene -> beta-Zeacarotene  (cytosol)
   Genes: NZ_CP083761_1_943
   KEGG R04801; MetaNetX MNXR109126

5. carotenoid beta-end group lyase (decyclizing), EC 5.5.1.19
   beta-Zeacarotene -> 7,8-Dihydro-beta-carotene  (cytosol)
   Genes: NZ_CP083761_1_943
   KEGG R07856; MetaNetX MNXR111439

Subsystem: isorenieratene biosynthesis I (actinobacteria)